A KEGG organism pathway
Organism: Burkholderia mallei 2002734299 (Prokaryotes > Bacteria > Betaproteobacteria > Burkholderia)
Derived from the reference map by orthology, which does not show that the pathway is active here.

Reactions
  L-Tyrosine => L-Tyrosyl-tRNA(Tyr). ATP + L-Tyrosine + tRNA(Tyr) <=> AMP + Diphosphate + L-Tyrosyl-tRNA(Tyr) (R02918, EC 6.1.1.1). Catalysed by tyrosyl-tRNA synthetase: tyrS (BM45_2516).
  L-Alanine => L-Alanyl-tRNA. ATP + L-Alanine + tRNA(Ala) <=> AMP + Diphosphate + L-Alanyl-tRNA (R03038, EC 6.1.1.7). Catalysed by alanyl-tRNA synthetase: alaS (BM45_1920).
  L-Arginine => L-Arginyl-tRNA(Arg). ATP + L-Arginine + tRNA(Arg) <=> AMP + Diphosphate + L-Arginyl-tRNA(Arg) (R03646, EC 6.1.1.19). Catalysed by arginyl-tRNA synthetase: argS (BM45_217).
  L-Asparaginyl-tRNA(Asn) => L-Aspartyl-tRNA(Asn). L-Asparaginyl-tRNA(Asn) + L-Glutamate + Orthophosphate + ADP <=> L-Aspartyl-tRNA(Asn) + L-Glutamine + ATP + H2O (R04212, EC 6.3.5.6). Catalysed by aspartyl-tRNA(Asn)/glutamyl-tRNA(Gln) amidotransferase subunit A: BM45_2381, gatA (BM45_491); aspartyl-tRNA(Asn)/glutamyl-tRNA(Gln) amidotransferase subunit B: gatB (BM45_492); aspartyl-tRNA(Asn)/glutamyl-tRNA(Gln) amidotransferase subunit C: gatC (BM45_490).
  L-Cysteine => L-Cysteinyl-tRNA(Cys). ATP + L-Cysteine + tRNA(Cys) <=> AMP + Diphosphate + L-Cysteinyl-tRNA(Cys) (R03650, EC 6.1.1.16). Catalysed by cysteinyl-tRNA synthetase: cysS (BM45_1271).
  L-Glutamine => Glutaminyl-tRNA. ATP + L-Glutamine + tRNA(Gln) <=> AMP + Diphosphate + Glutaminyl-tRNA (R03652, EC 6.1.1.18). Catalysed by glutaminyl-tRNA synthetase: glnS (BM45_1923).
  Glutaminyl-tRNA => L-Glutamyl-tRNA(Gln). Glutaminyl-tRNA + L-Glutamate + Orthophosphate + ADP <=> L-Glutamyl-tRNA(Gln) + L-Glutamine + ATP + H2O (R03905, EC 6.3.5.7). Catalysed by aspartyl-tRNA(Asn)/glutamyl-tRNA(Gln) amidotransferase subunit A: BM45_2381, gatA; aspartyl-tRNA(Asn)/glutamyl-tRNA(Gln) amidotransferase subunit B: gatB; aspartyl-tRNA(Asn)/glutamyl-tRNA(Gln) amidotransferase subunit C: gatC.
  Glycine => Glycyl-tRNA(Gly). ATP + Glycine + tRNA(Gly) <=> AMP + Diphosphate + Glycyl-tRNA(Gly) (R03654, EC 6.1.1.14). Catalysed by glycyl-tRNA synthetase alpha chain: glyQ (BM45_542); glycyl-tRNA synthetase beta chain: glyS (BM45_541).
  L-Histidine => L-Histidyl-tRNA(His). ATP + L-Histidine + tRNA(His) <=> AMP + Diphosphate + L-Histidyl-tRNA(His) (R03655, EC 6.1.1.21). Catalysed by histidyl-tRNA synthetase: hisS (BM45_1555).
  L-Isoleucine => L-Isoleucyl-tRNA(Ile). ATP + L-Isoleucine + tRNA(Ile) <=> AMP + Diphosphate + L-Isoleucyl-tRNA(Ile) (R03656, EC 6.1.1.5). Catalysed by isoleucyl-tRNA synthetase: ileS (BM45_3579), ileS (BM45_2428).
  L-Leucine => L-Leucyl-tRNA. ATP + L-Leucine + tRNA(Leu) <=> AMP + Diphosphate + L-Leucyl-tRNA (R03657, EC 6.1.1.4). Catalysed by leucyl-tRNA synthetase: leuS (BM45_2613).
  L-Lysine => L-Lysyl-tRNA. ATP + L-Lysine + tRNA(Lys) <=> AMP + Diphosphate + L-Lysyl-tRNA (R03658, EC 6.1.1.6). Catalysed by lysyl-tRNA synthetase, class II: lysS (BM45_1232).
  L-Methionine => L-Methionyl-tRNA. ATP + L-Methionine + tRNA(Met) <=> AMP + Diphosphate + L-Methionyl-tRNA (R03659, EC 6.1.1.10). Catalysed by methionyl-tRNA synthetase: metG (BM45_1120).
  L-Methionyl-tRNA + 10-Formyltetrahydrofolate <=> Tetrahydrofolate + N-Formylmethionyl-tRNA (R03940, EC 2.1.2.9). Catalysed by methionyl-tRNA formyltransferase: fmt (BM45_472), BM45_1512.
  L-Phenylalanine => L-Phenylalanyl-tRNA(Phe). ATP + L-Phenylalanine + tRNA(Phe) <=> AMP + Diphosphate + L-Phenylalanyl-tRNA(Phe) (R03660, EC 6.1.1.20). Catalysed by phenylalanyl-tRNA synthetase alpha chain: pheS (BM45_1684); phenylalanyl-tRNA synthetase beta chain: pheT (BM45_1683).
  L-Proline => L-Prolyl-tRNA(Pro). ATP + L-Proline + tRNA(Pro) <=> AMP + Diphosphate + L-Prolyl-tRNA(Pro) (R03661, EC 6.1.1.15). Catalysed by prolyl-tRNA synthetase: proS (BM45_2679).
  L-Serine => L-Seryl-tRNA(Ser). ATP + L-Serine + tRNA(Ser) <=> AMP + Diphosphate + L-Seryl-tRNA(Ser) (R03662, EC 6.1.1.11). Catalysed by seryl-tRNA synthetase: serS (BM45_797).
  L-Threonine => L-Threonyl-tRNA(Thr). ATP + L-Threonine + tRNA(Thr) <=> AMP + Diphosphate + L-Threonyl-tRNA(Thr) (R03663, EC 6.1.1.3). Catalysed by threonyl-tRNA synthetase: thrS (BM45_1688).
  L-Tryptophan => L-Tryptophanyl-tRNA(Trp). ATP + L-Tryptophan + tRNA(Trp) <=> AMP + Diphosphate + L-Tryptophanyl-tRNA(Trp) (R03664, EC 6.1.1.2). Catalysed by tryptophanyl-tRNA synthetase: trpS (BM45_4287), trpS (BM45_1253).
  L-Valine => L-Valyl-tRNA(Val). ATP + L-Valine + tRNA(Val) <=> AMP + Diphosphate + L-Valyl-tRNA(Val) (R03665, EC 6.1.1.9). Catalysed by valyl-tRNA synthetase: valS (BM45_1887).
  L-Aspartate => L-Aspartyl-tRNA(Asp). tRNA(Asp) + L-Aspartate + ATP <=> L-Aspartyl-tRNA(Asp) + Diphosphate + AMP (R05577, EC 6.1.1.12). Catalysed by aspartyl-tRNA synthetase: aspS (BM45_518).
  L-Glutamate => L-Glutamyl-tRNA(Glu). tRNA(Glu) + L-Glutamate + ATP <=> L-Glutamyl-tRNA(Glu) + Diphosphate + AMP (R05578, EC 6.1.1.17). Catalysed by glutamyl-tRNA synthetase: gltX (BM45_1319).
  L-Serine => L-Seryl-tRNA(Sec). ATP + L-Serine + tRNA(Sec) <=> AMP + Diphosphate + L-Seryl-tRNA(Sec) (R08218, EC 6.1.1.11). Catalysed by seryl-tRNA synthetase: serS.
  L-Seryl-tRNA(Sec) => L-Selenocysteinyl-tRNA(Sec). L-Seryl-tRNA(Sec) + Selenophosphoric acid <=> L-Selenocysteinyl-tRNA(Sec) + Orthophosphate (R08219, EC 2.9.1.1). Catalysed by L-seryl-tRNA(Ser) seleniumtransferase: selA (BM45_4031).

Other genes on the map
  BM45_1320: tRNA-Ala [K14218]
  BM45_3101: tRNA-Ala [K14218]
  BM45_209: tRNA-Ala [K14218]
  BM45_4865: tRNA-Ala [K14218]
  BM45_3770: tRNA-Ala [K14218]
  BM45_2126: tRNA-Ala [K14218]
  BM45_820: tRNA-Arg [K14219]
  BM45_821: tRNA-Arg [K14219]
  BM45_2407: tRNA-Arg [K14219]
  BM45_2902: tRNA-Arg [K14219]
  BM45_3750: tRNA-Arg [K14219]
  BM45_935: tRNA-Asn [K14220]
  BM45_936: tRNA-Asn [K14220]
  BM45_1322: tRNA-Asp [K14221]
  BM45_1451: tRNA-Asp [K14221]
  BM45_984: tRNA-Cys [K14222]
  BM45_3388: tRNA-Cys [K14222]
  BM45_2872: tRNA-Gln [K14223]
  BM45_1321: tRNA-Glu [K14224]
  BM45_982: tRNA-Gly [K14225]
  BM45_983: tRNA-Gly [K14225]
  BM45_754: tRNA-Gly [K14225]
  BM45_127: tRNA-Gly [K14225]
  BM45_1841: tRNA-His [K14226]
  BM45_208: tRNA-Ile [K14227]
  BM45_4864: tRNA-Ile [K14227]
  BM45_3771: tRNA-Ile [K14227]
  BM45_2127: tRNA-Ile [K14227]
  BM45_1075: tRNA-Leu [K14228]
  BM45_2165: tRNA-Leu [K14228]
  BM45_4941: tRNA-Leu [K14228]
  BM45_1631: tRNA-Leu [K14228]
  BM45_1629: tRNA-Leu [K14228]
  BM45_1430: tRNA-Leu [K14228]
  BM45_828: tRNA-Lys [K14229]
  BM45_463: tRNA-Lys [K14229]
  BM45_597: tRNA-Met [K14230]
  BM45_1205: tRNA-Met [K14230]
  BM45_1857: tRNA-Met [K14230]
  BM45_4197: tRNA-Met [K14230]
  BM45_479: tRNA-Phe [K14231]
  BM45_2006: tRNA-Pro [K14232]
  BM45_2688: tRNA-Pro [K14232]
  BM45_1679: tRNA-Pro [K14232]
  BM45_1276: tRNA-Ser [K14233]
  BM45_812: tRNA-Ser [K14233]
  BM45_798: tRNA-Ser [K14233]
  BM45_4727: tRNA-Ser [K14233]
  BM45_128: tRNA-Thr [K14234]
  BM45_42: tRNA-Thr [K14234]
  BM45_2394: tRNA-Thr [K14234]
  BM45_130: tRNA-Trp [K14235]
  BM45_125: tRNA-Tyr [K14236]
  BM45_1689: tRNA-Val [K14237]
  BM45_1446: tRNA-Val [K14237]
  BM45_1179: tRNA-Val [K14237]

This pathway is Aminoacyl-tRNA biosynthesis - Burkholderia mallei 2002734299.
KEGG pathway bmab00970
Class: Genetic Information Processing > Translation
